Cyanoamino acid metabolism - Salmonella enterica subsp. enterica serovar Typhimurium ST4/74
KEGG pathway seb00460
Organism: Salmonella enterica subsp. enterica serovar Typhimurium ST4/74 (Prokaryotes > Bacteria > Enterobacteria > Salmonella)
Projected from a reference pathway through KEGG orthologs, so not all of it need apply to this organism.
Class: Metabolism > Metabolism of other amino acids

Reactions:
* L-Aspartate => L-Asparagine. ATP + L-Aspartate + Ammonia <=> AMP + Diphosphate + L-Asparagine (R00483, EC 6.3.1.1). Catalysed by aspartate--ammonia ligase: asnA (STM474_4056).
* L-Asparagine => L-Aspartate. L-Asparagine + H2O <=> L-Aspartate + Ammonia (R00485, EC 3.5.1.1). Catalysed by L-asparaginase: ansA (STM474_1298), ansB (STM474_3254), STM474_3766; L-asparaginase / beta-aspartyl-peptidase: ybiK (STM474_0872).
* 3-Cyano-L-alanine => gamma-Glutamyl-beta-cyanoalanine. 3-Cyano-L-alanine + L-Glutamate <=> gamma-Glutamyl-beta-cyanoalanine + H2O (R03970, EC 2.3.2.2). Catalysed by gamma-glutamyltranspeptidase / glutathione hydrolase: ggt (STM474_3718).
* 3-Aminopropiononitrile => gamma-Glutamyl-beta-aminopropiononitrile. 3-Aminopropiononitrile + L-Glutamate <=> gamma-Glutamyl-beta-aminopropiononitrile + H2O (R03971, EC 2.3.2.2). Catalysed by gamma-glutamyltranspeptidase / glutathione hydrolase: ggt.
* Dhurrin => (S)-4-Hydroxymandelonitrile. Dhurrin + H2O <=> (S)-4-Hydroxymandelonitrile + beta-D-Glucose (R10035, EC 3.2.1.21). Catalysed by beta-glucosidase: bglX (STM474_2255).
* Glycine <=> L-Serine. 5,10-Methylenetetrahydrofolate + Glycine + H2O <=> Tetrahydrofolate + L-Serine (R00945, EC 2.1.2.1). Catalysed by glycine hydroxymethyltransferase: glyA (STM474_2659).
* Prunasin => Mandelonitrile. Prunasin + H2O <=> Mandelonitrile + D-Glucose (R02558, EC 3.2.1.21). Catalysed by beta-glucosidase: bglX.
* Amygdalin => Prunasin. Prunasin + D-Glucose <=> Amygdalin + H2O (R02985, EC 3.2.1.21). Catalysed by beta-glucosidase: bglX.
* Lotaustralin => (2R)-2-Hydroxy-2-methylbutanenitrile. Lotaustralin + H2O <=> (2R)-2-Hydroxy-2-methylbutanenitrile + beta-D-Glucose (R10039, EC 3.2.1.21). Catalysed by beta-glucosidase: bglX.
* Linamarin => Acetone cyanohydrin. Linamarin + H2O <=> Acetone cyanohydrin + beta-D-Glucose (R10040, EC 3.2.1.21). Catalysed by beta-glucosidase: bglX.

Compounds on the reference map, across all species:
Ammonia; Glycine; L-Aspartate; L-Serine; L-Phenylalanine; L-Tyrosine; L-Cysteine; L-Asparagine; L-Valine; Glutamate; L-Isoleucine; Formamide; Mandelonitrile; Prunasin; Hydrogen cyanide; Alanine; Linamarin; 3-Cyano-L-alanine; Acetone cyanohydrin; N-Hydroxy-L-tyrosine; (E)-2-Methylpropanal oxime; (S)-4-Hydroxymandelonitrile; (E)-4-Hydroxyphenylacetaldoxime; Dhurrin; 3-Aminopropiononitrile; gamma-Glutamyl-beta-cyanoalanine; alpha-Aminopropiononitrile; gamma-Amino-gamma-cyanobutanoate; gamma-Glutamyl-beta-aminopropiononitrile; Amygdalin; Lotaustralin; N,N-Dihydroxy-L-tyrosine; Phenylacetonitrile; (Z)-Phenylacetaldehyde oxime; (2R)-2-Hydroxy-2-methylbutanenitrile; (E)-2-Methylbutanal oxime; N-Hydroxy-L-phenylalanine; (E)-Phenylacetaldoxime; N,N-Dihydroxy-L-phenylalanine; N-Hydroxy-L-isoleucine; N,N-Dihydroxy-L-isoleucine; (Z)-2-Methylbutanal oxime; N-Hydroxy-L-valine; N,N-Dihydroxy-L-valine; (Z)-2-Methylpropanal oxime

Related pathways:
* Alanine, aspartate and glutamate metabolism; Glycine, serine and threonine metabolism; Cysteine and methionine metabolism; Valine, leucine and isoleucine biosynthesis; Tyrosine metabolism; Phenylalanine metabolism; beta-Alanine metabolism; Selenocompound metabolism; D-Amino acid metabolism; Glutathione metabolism; Nitrogen metabolism
